# Biosynthesis of cofactors - Acidilutibacter cellobiosedens
KEGG pathway spoa01240
Organism: Acidilutibacter cellobiosedens (Prokaryotes > Bacteria > other Bacillota > Acidilutibacter)
Derived from the reference map by orthology, which does not show that the pathway is active here.
Class: Pathway map

Cobalamin biosynthesis, cobyrinate a,c-diamide => cobalamin (module M00122, complete in this genome):
1) Cob(II)yrinate a,c diamide => Adenosyl cobyrinate a,c diamide. 2 ATP + 2 Cob(II)yrinate a,c diamide + [Reduced NADPH---hemoprotein reductase] <=> 2 Triphosphate + 2 Adenosyl cobyrinate a,c diamide + [Oxidized NADPH---hemoprotein reductase] (R12184, EC 2.5.1.17). Catalysed by cob(I)alamin adenosyltransferase: EQM13_15025; cob(I)alamin adenosyltransferase: cobO (EQM13_01780).
2) Adenosyl cobyrinate a,c diamide => Adenosyl cobyrinate hexaamide. Adenosyl cobyrinate a,c diamide + 4 L-Glutamine + 4 ATP + 4 H2O <=> Adenosyl cobyrinate hexaamide + 4 L-Glutamate + 4 Orthophosphate + 4 ADP (R05225, EC 6.3.5.10). Catalysed by adenosylcobyric acid synthase: EQM13_15380.
3) Adenosyl cobyrinate hexaamide => Adenosyl cobinamide. ATP + Adenosyl cobyrinate hexaamide + (R)-1-Aminopropan-2-ol <=> ADP + Orthophosphate + Adenosyl cobinamide (R07302, EC 6.3.1.10). Catalysed by adenosylcobinamide-phosphate synthase: cobD (EQM13_02925).
4) Adenosyl cobinamide => Adenosyl cobinamide phosphate. Adenosyl cobinamide + ATP <=> Adenosyl cobinamide phosphate + ADP (R05221, EC 2.7.1.156). Catalysed by adenosylcobinamide kinase / adenosylcobinamide-phosphate guanylyltransferase: cobU (EQM13_00805). Alternatively: Adenosyl cobinamide + GTP <=> Adenosyl cobinamide phosphate + GDP (R06558, EC 2.7.1.156). Catalysed by adenosylcobinamide kinase / adenosylcobinamide-phosphate guanylyltransferase: cobU.
* Alternative to steps 3-4: Adenosyl cobyrinate hexaamide => Adenosyl cobinamide phosphate. Adenosyl cobyrinate hexaamide + D-1-Aminopropan-2-ol O-phosphate + ATP <=> Adenosyl cobinamide phosphate + ADP + Orthophosphate (R06529, EC 6.3.1.10). Catalysed by adenosylcobinamide-phosphate synthase: cobD.
5) Adenosyl cobinamide phosphate => Adenosine-GDP-cobinamide. Adenosyl cobinamide phosphate + GTP <=> Adenosine-GDP-cobinamide + Diphosphate (R05222, EC 2.7.7.62). Catalysed by adenosylcobinamide kinase / adenosylcobinamide-phosphate guanylyltransferase: cobU.
6) New starting compound: Dimethylbenzimidazole => N1-(5-Phospho-alpha-D-ribosyl)-5,6-dimethylbenzimidazole. Nicotinate D-ribonucleotide + Dimethylbenzimidazole <=> Nicotinate + N1-(5-Phospho-alpha-D-ribosyl)-5,6-dimethylbenzimidazole + H+ (R04148, EC 2.4.2.21). Catalysed by nicotinate-nucleotide--dimethylbenzimidazole phosphoribosyltransferase: cobT (EQM13_00800).
7) N1-(5-Phospho-alpha-D-ribosyl)-5,6-dimethylbenzimidazole => alpha-Ribazole. N1-(5-Phospho-alpha-D-ribosyl)-5,6-dimethylbenzimidazole + H2O <=> alpha-Ribazole + Orthophosphate (R04594, EC 3.1.3.73). Catalysed by alpha-ribazole phosphatase: EQM13_00815.
8) Adenosine-GDP-cobinamide + alpha-Ribazole => Cobamide coenzyme. Cobamide coenzyme + GMP <=> Adenosine-GDP-cobinamide + alpha-Ribazole (R05223, EC 2.7.8.26). Catalysed by adenosylcobinamide-GDP ribazoletransferase: cobS (EQM13_00810).

Coenzyme A biosynthesis, pantothenate => CoA (module M00120, complete in this genome):
1) Pantothenate => D-4'-Phosphopantothenate. ATP + Pantothenate <=> ADP + D-4'-Phosphopantothenate (R03018, EC 2.7.1.33). Catalysed by type III pantothenate kinase: EQM13_14785.
2) D-4'-Phosphopantothenate => (R)-4'-Phosphopantothenoyl-L-cysteine. CTP + D-4'-Phosphopantothenate + L-Cysteine <=> CMP + Diphosphate + (R)-4'-Phosphopantothenoyl-L-cysteine (R04231, EC 6.3.2.5). Catalysed by phosphopantothenoylcysteine decarboxylase / phosphopantothenate---cysteine ligase: coaBC (EQM13_08130).
3) (R)-4'-Phosphopantothenoyl-L-cysteine => Pantetheine 4'-phosphate. (R)-4'-Phosphopantothenoyl-L-cysteine <=> Pantetheine 4'-phosphate + CO2 (R03269, EC 4.1.1.36). Catalysed by phosphopantothenoylcysteine decarboxylase / phosphopantothenate---cysteine ligase: coaBC.
4) Pantetheine 4'-phosphate => Dephospho-CoA. ATP + Pantetheine 4'-phosphate <=> Diphosphate + Dephospho-CoA (R03035, EC 2.7.7.3). Catalysed by pantetheine-phosphate adenylyltransferase: EQM13_08225.
5) Dephospho-CoA => CoA. ATP + Dephospho-CoA <=> ADP + CoA (R00130, EC 2.7.1.24). Catalysed by dephospho-CoA kinase: EQM13_11900.

C1-unit interconversion, prokaryotes (module M00140, complete in this genome):
1) Tetrahydrofolate => 5,10-Methylenetetrahydrofolate. 5,10-Methylenetetrahydrofolate + Glycine + H2O <=> Tetrahydrofolate + L-Serine (R00945, EC 2.1.2.1). Catalysed by glycine hydroxymethyltransferase: EQM13_07960, EQM13_13245.
2) 5,10-Methylenetetrahydrofolate <=> 5,10-Methenyltetrahydrofolate. 5,10-Methylenetetrahydrofolate + NADP+ <=> 5,10-Methenyltetrahydrofolate + NADPH (R01220, EC 1.5.1.5). Catalysed by methylenetetrahydrofolate dehydrogenase (NADP+) / methenyltetrahydrofolate cyclohydrolase: EQM13_13215.
3) 5,10-Methenyltetrahydrofolate <=> 10-Formyltetrahydrofolate. 5,10-Methenyltetrahydrofolate + H2O <=> 10-Formyltetrahydrofolate + H+ (R01655, EC 3.5.4.9). Catalysed by methylenetetrahydrofolate dehydrogenase (NADP+) / methenyltetrahydrofolate cyclohydrolase: EQM13_13215; methenyltetrahydrofolate cyclohydrolase: EQM13_04100, EQM13_13220.
4) 10-Formyltetrahydrofolate => Tetrahydrofolate. Tetrahydrofolate + Formate + ATP <=> ADP + Orthophosphate + 10-Formyltetrahydrofolate (R00943, EC 6.3.4.3). Catalysed by formate--tetrahydrofolate ligase: EQM13_13225.

Cobalamin biosynthesis, anaerobic, uroporphyrinogen III => sirohydrochlorin => cobyrinate a,c-diamide (module M00924, partly present):
1) Uroporphyrinogen III => Precorrin 2. Reaction R03194. No gene is listed for this step.
2) Precorrin 2 => Sirohydrochlorin. Reaction R03947. No gene is listed for this step.
3) Sirohydrochlorin => Cobalt-sirohydrochlorin. Sirohydrochlorin + Cobalt ion <=> Cobalt-sirohydrochlorin + 2 H+ (R05807, EC 4.99.1.3). Catalysed by sirohydrochlorin cobaltochelatase: EQM13_01830.
4) Cobalt-sirohydrochlorin => Cobalt-factor III. Cobalt-sirohydrochlorin + S-Adenosyl-L-methionine <=> Cobalt-factor III + S-Adenosyl-L-homocysteine (R05808, EC 2.1.1.151). Catalysed by precorrin-2/cobalt-factor-2 C20-methyltransferase: cobI (EQM13_01805).
5) Cobalt-factor III => Cobalt-precorrin 4. S-Adenosyl-L-methionine + Cobalt-factor III + Reduced acceptor <=> S-Adenosyl-L-homocysteine + Cobalt-precorrin 4 + Acceptor (R11580, EC 2.1.1.272). Catalysed by precorrin-3B C17-methyltransferase / cobalt-factor III methyltransferase: cobJ (EQM13_01820), EQM13_15080.
6) Cobalt-precorrin 4 => Cobalt-precorrin 5A. Cobalt-precorrin 4 + S-Adenosyl-L-methionine <=> Cobalt-precorrin 5A + S-Adenosyl-L-homocysteine (R05810, EC 2.1.1.271). Catalysed by precorrin-4/cobalt-precorrin-4 C11-methyltransferase: cobM (EQM13_01810).
7) Cobalt-precorrin 5A => Cobalt-precorrin 5B. Cobalt-precorrin 5A + H2O <=> Cobalt-precorrin 5B + Acetaldehyde (R07772, EC 3.7.1.12). Catalysed by cobalt-precorrin 5A hydrolase: cbiG (EQM13_01815).
8) Cobalt-precorrin 5B => Cobalt-precorrin 6. Cobalt-precorrin 5B + S-Adenosyl-L-methionine <=> Cobalt-precorrin 6 + S-Adenosyl-L-homocysteine (R07773, EC 2.1.1.195). Catalysed by cobalt-precorrin-5B (C1)-methyltransferase: cbiD (EQM13_01790).
9) Cobalt-precorrin 6 => Cobalt-dihydro-precorrin 6. Cobalt-precorrin 6 + NADH + H+ <=> Cobalt-dihydro-precorrin 6 + NAD+ (R05812, EC 1.3.1.106). Catalysed by precorrin-6A/cobalt-precorrin-6A reductase: EQM13_01825.
10) Cobalt-dihydro-precorrin 6 => Cobalt-precorrin 7. Cobalt-dihydro-precorrin 6 + S-Adenosyl-L-methionine <=> Cobalt-precorrin 7 + S-Adenosyl-L-homocysteine + CO2 (R07774, EC 2.1.1.196). Catalysed by cobalt-precorrin-6B (C15)-methyltransferase: cbiT (EQM13_01800).
11) Cobalt-precorrin 7 => Cobalt-precorrin 8. Cobalt-precorrin 7 + S-Adenosyl-L-methionine <=> Cobalt-precorrin 8 + S-Adenosyl-L-homocysteine (R07775, EC 2.1.1.289). Catalysed by cobalt-precorrin-7 (C5)-methyltransferase: cbiE (EQM13_01795).
12) Cobalt-precorrin 8 <=> Cobyrinate (R05814, EC 5.4.99.60). Catalysed by precorrin-8X/cobalt-precorrin-8 methylmutase: cbiC (EQM13_01785).
13) Cobyrinate => Cob(II)yrinate a,c diamide. Cobyrinate + 2 L-Glutamine + 2 ATP + 2 H2O <=> Cob(II)yrinate a,c diamide + 2 L-Glutamate + 2 ADP + 2 Orthophosphate (R05815, EC 6.3.5.11). Catalysed by cobyrinic acid a,c-diamide synthase: EQM13_01775.

Cobalamin biosynthesis, aerobic, uroporphyrinogen III => precorrin 2 => cobyrinate a,c-diamide (module M00925, partly present):
1) Uroporphyrinogen III => Precorrin 2. Reaction R03194. No gene is listed for this step.
2) Precorrin 2 => Precorrin 3A. S-Adenosyl-L-methionine + Precorrin 2 <=> S-Adenosyl-L-homocysteine + Precorrin 3A + H+ (R03948, EC 2.1.1.130). Catalysed by precorrin-2/cobalt-factor-2 C20-methyltransferase: cobI.
3) Precorrin 3A => Precorrin 3B. Reaction R05217. No gene is listed for this step.
4) Precorrin 3B => Precorrin 4. S-Adenosyl-L-methionine + Precorrin 3B <=> S-Adenosyl-L-homocysteine + Precorrin 4 (R05180, EC 2.1.1.131). Catalysed by precorrin-3B C17-methyltransferase / cobalt-factor III methyltransferase: cobJ, EQM13_15080.
5) Precorrin 4 => Precorrin 5. S-Adenosyl-L-methionine + Precorrin 4 <=> S-Adenosyl-L-homocysteine + Precorrin 5 (R05181, EC 2.1.1.133). Catalysed by precorrin-4/cobalt-precorrin-4 C11-methyltransferase: cobM.
6) Precorrin 5 => Precorrin 6X. Reaction R05219. No gene is listed for this step.
7) Precorrin 6X => Precorrin 6Y. Precorrin 6Y + NADP+ <=> Precorrin 6X + NADPH + H+ (R05150, EC 1.3.1.54). Catalysed by precorrin-6A/cobalt-precorrin-6A reductase: EQM13_01825.
8) Precorrin 6Y => Precorrin 8X. Reaction R05149. No gene is listed for this step.
9) Precorrin 8X <=> Hydrogenobyrinate (R05177, EC 5.4.99.61). Catalysed by precorrin-8X/cobalt-precorrin-8 methylmutase: cbiC.
10) Hydrogenobyrinate => Hydrogenobyrinate a,c diamide. Hydrogenobyrinate + 2 L-Glutamine + 2 ATP + 2 H2O <=> Hydrogenobyrinate a,c diamide + 2 Orthophosphate + 2 L-Glutamate + 2 ADP (R05224, EC 6.3.5.9). Catalysed by cobyrinic acid a,c-diamide synthase: EQM13_01775.
11) Hydrogenobyrinate a,c diamide => Cob(II)yrinate a,c diamide. Hydrogenobyrinate a,c diamide + Cobalt ion + ATP + H2O <=> Cob(II)yrinate a,c diamide + Orthophosphate + ADP + H+ (R05227, EC 6.6.1.2). Catalysed by cobaltochelatase CobN: bchH (EQM13_05190).

Pimeloyl-ACP biosynthesis, BioC-BioH pathway, malonyl-ACP => pimeloyl-ACP (module M00572, partly present):
1) Malonyl-[acyl-carrier protein] => Malonyl-[acp] methyl ester. Reaction R09543. No gene is listed for this step.
2) Malonyl-[acp] methyl ester => 3-Ketoglutaryl-[acp] methyl ester. Malonyl-[acp] methyl ester + Malonyl-[acyl-carrier protein] <=> 3-Ketoglutaryl-[acp] methyl ester + CO2 + Acyl-carrier protein (R10115, EC 2.3.1.179). Catalysed by 3-oxoacyl-[acyl-carrier-protein] synthase II: fabF (EQM13_13830).
3) 3-Ketoglutaryl-[acp] methyl ester => 3-Hydroxyglutaryl-[acp] methyl ester. 3-Ketoglutaryl-[acp] methyl ester + NADPH + H+ <=> 3-Hydroxyglutaryl-[acp] methyl ester + NADP+ (R10116, EC 1.1.1.100). Catalysed by 3-oxoacyl-[acyl-carrier protein] reductase: EQM13_02460, fabG (EQM13_13840), EQM13_17665.
4) 3-Hydroxyglutaryl-[acp] methyl ester => Enoylglutaryl-[acp] methyl ester. 3-Hydroxyglutaryl-[acp] methyl ester <=> Enoylglutaryl-[acp] methyl ester + H2O (R10117, EC 4.2.1.59). Catalysed by 3-hydroxyacyl-[acyl-carrier-protein] dehydratase: fabZ (EQM13_13860).
5) Enoylglutaryl-[acp] methyl ester => Glutaryl-[acp] methyl ester. Reaction R10118. No gene is listed for this step.
6) Glutaryl-[acp] methyl ester => 3-Ketopimeloyl-[acp] methyl ester. Glutaryl-[acp] methyl ester + Malonyl-[acyl-carrier protein] <=> 3-Ketopimeloyl-[acp] methyl ester + CO2 + Acyl-carrier protein (R10119, EC 2.3.1.179). Catalysed by 3-oxoacyl-[acyl-carrier-protein] synthase II: fabF.
7) 3-Ketopimeloyl-[acp] methyl ester => 3-Hydroxypimeloyl-[acp] methyl ester. 3-Ketopimeloyl-[acp] methyl ester + NADPH + H+ <=> 3-Hydroxypimeloyl-[acp] methyl ester + NADP+ (R10120, EC 1.1.1.100). Catalysed by 3-oxoacyl-[acyl-carrier protein] reductase: EQM13_02460, fabG, EQM13_17665.
8) 3-Hydroxypimeloyl-[acp] methyl ester => Enoylpimeloyl-[acp] methyl ester. 3-Hydroxypimeloyl-[acp] methyl ester <=> Enoylpimeloyl-[acp] methyl ester + H2O (R10121, EC 4.2.1.59). Catalysed by 3-hydroxyacyl-[acyl-carrier-protein] dehydratase: fabZ.
9) Enoylpimeloyl-[acp] methyl ester => Pimeloyl-[acyl-carrier protein] methyl ester. Reaction R10122. No gene is listed for this step.
10) Pimeloyl-[acyl-carrier protein] methyl ester => Pimeloyl-[acyl-carrier protein]. Reaction R09725. No gene is listed for this step.

Thiamine biosynthesis, prokaryotes, AIR (+ DXP/tyrosine) => TMP/TPP (module M00127, partly present):
1) Sulfur-carrier protein => Adenylyl-[sulfur-carrier protein]. Reaction R07459. No gene is listed for this step.
2) Adenylyl-[sulfur-carrier protein] => Thiocarboxy-[sulfur-carrier protein]. [Enzyme]-S-sulfanylcysteine + Adenylyl-[sulfur-carrier protein] + Reduced acceptor <=> AMP + Thiocarboxy-[sulfur-carrier protein] + [Enzyme]-cysteine + Acceptor (R07461, EC 2.8.1.4). Catalysed by tRNA uracil 4-sulfurtransferase: thiI (EQM13_12105).
3) New starting compound: L-Tyrosine => Iminoglycine. L-Tyrosine + S-Adenosyl-L-methionine + Reduced acceptor <=> Iminoglycine + 4-Cresol + 5'-Deoxyadenosine + L-Methionine + Acceptor (R10246, EC 4.1.99.19). Catalysed by 2-iminoacetate synthase: hydG (EQM13_16755).
4) 1-Deoxy-D-xylulose 5-phosphate + Iminoglycine + Thiocarboxy-[sulfur-carrier protein] => 2-[(2R,5Z)-2-Carboxy-4-methylthiazol-5(2H)-ylidene]ethyl phosphate. Reaction R10247. No gene is listed for this step.
5) 2-[(2R,5Z)-2-Carboxy-4-methylthiazol-5(2H)-ylidene]ethyl phosphate => 2-(2-Carboxy-4-methylthiazol-5-yl)ethyl phosphate. Reaction R09977. No gene is listed for this step.
6) New starting compound: Aminoimidazole ribotide => 4-Amino-2-methyl-5-(phosphooxymethyl)pyrimidine. Aminoimidazole ribotide + S-Adenosyl-L-methionine <=> 4-Amino-2-methyl-5-(phosphooxymethyl)pyrimidine + 5'-Deoxyadenosine + L-Methionine + Formate + CO (R03472, EC 4.1.99.17). Catalysed by phosphomethylpyrimidine synthase: thiC (EQM13_04245).
7) 4-Amino-2-methyl-5-(phosphooxymethyl)pyrimidine => 4-Amino-5-hydroxymethyl-2-methylpyrimidine diphosphate. ATP + 4-Amino-2-methyl-5-(phosphooxymethyl)pyrimidine <=> ADP + 4-Amino-5-hydroxymethyl-2-methylpyrimidine diphosphate (R04509, EC 2.7.4.7). Catalysed by hydroxymethylpyrimidine/phosphomethylpyrimidine kinase: thiD (EQM13_05430).
8) 4-Amino-5-hydroxymethyl-2-methylpyrimidine diphosphate + 2-(2-Carboxy-4-methylthiazol-5-yl)ethyl phosphate => Thiamin monophosphate. 4-Amino-5-hydroxymethyl-2-methylpyrimidine diphosphate + 2-(2-Carboxy-4-methylthiazol-5-yl)ethyl phosphate <=> Thiamin monophosphate + Diphosphate + CO2 (R10712, EC 2.5.1.3). Catalysed by thiamine-phosphate pyrophosphorylase: EQM13_04260.
9) Thiamin monophosphate => Thiamin diphosphate. Reaction R00617. No gene is listed for this step.

De novo pyrimidine biosynthesis, glutamine (+ PRPP) => UMP (module M00051, partly present):
1) L-Glutamine => Carbamoyl phosphate. Reaction R00575. No gene is listed for this step.
2) Carbamoyl phosphate => N-Carbamoyl-L-aspartate. Carbamoyl phosphate + L-Aspartate <=> Orthophosphate + N-Carbamoyl-L-aspartate (R01397, EC 2.1.3.2). Catalysed by aspartate carbamoyltransferase catalytic subunit: pyrB (EQM13_06575); aspartate carbamoyltransferase regulatory subunit: EQM13_06580.
3) N-Carbamoyl-L-aspartate => (S)-Dihydroorotate. (S)-Dihydroorotate + H2O <=> N-Carbamoyl-L-aspartate (R01993, EC 3.5.2.3). Catalysed by dihydroorotase: EQM13_02130, EQM13_06585.
4) (S)-Dihydroorotate => Orotate. (S)-Dihydroorotate + NAD+ <=> Orotate + H+ + NADH (R01869, EC 1.3.1.14). Catalysed by dihydroorotate dehydrogenase electron transfer subunit: EQM13_06595; dihydroorotate dehydrogenase (NAD+) catalytic subunit: EQM13_06600.
5) Orotate + 5-Phospho-alpha-D-ribose 1-diphosphate => Orotidine 5'-phosphate. Orotidine 5'-phosphate + Diphosphate <=> Orotate + 5-Phospho-alpha-D-ribose 1-diphosphate (R01870, EC 2.4.2.10). Catalysed by orotate phosphoribosyltransferase: EQM13_06605.
6) Orotidine 5'-phosphate => UMP. Orotidine 5'-phosphate <=> UMP + CO2 (R00965, EC 4.1.1.23). Catalysed by orotidine-5'-phosphate decarboxylase: pyrF (EQM13_06590).

Adenine ribonucleotide biosynthesis, IMP => ADP,ATP (module M00049, partly present):
1) IMP => N6-(1,2-Dicarboxyethyl)-AMP. GTP + IMP + L-Aspartate <=> GDP + Orthophosphate + N6-(1,2-Dicarboxyethyl)-AMP (R01135, EC 6.3.4.4). Catalysed by adenylosuccinate synthase: EQM13_05700.
2) N6-(1,2-Dicarboxyethyl)-AMP => AMP. N6-(1,2-Dicarboxyethyl)-AMP <=> Fumarate + AMP (R01083, EC 4.3.2.2). Catalysed by adenylosuccinate lyase: EQM13_05695.
3) AMP => ADP. ATP + AMP <=> 2 ADP (R00127, EC 2.7.4.3). Catalysed by adenylate kinase: EQM13_14300.
4) ADP => ATP. Reaction R00331. No gene is listed for this step.

Pyrimidine ribonucleotide biosynthesis, UMP => UDP/UTP,CDP/CTP (module M00052, partly present):
1) UMP <=> UDP. ATP + UMP <=> ADP + UDP (R00158, EC 2.7.4.22). Catalysed by uridylate kinase: EQM13_08615.
2) UDP <=> UTP. Reaction R00156. No gene is listed for this step.
3) UTP => CTP. ATP + UTP + Ammonia <=> ADP + Orthophosphate + CTP (R00571, EC 6.3.4.2). Catalysed by CTP synthase: EQM13_03120. Alternatively: ATP + UTP + L-Glutamine + H2O <=> ADP + Orthophosphate + CTP + L-Glutamate (R00573, EC 6.3.4.2). Catalysed by CTP synthase: EQM13_03120.
4) CTP <=> CDP. Reaction R00570. No gene is listed for this step.

NAD biosynthesis, aspartate => quinolinate => NAD (module M00115, partly present):
1) L-Aspartate => Iminoaspartate. Reaction R00481 or R07410 or R07407. No gene is listed for this step.
2) Iminoaspartate => Quinolinate. Reaction R04292. No gene is listed for this step.
3) Quinolinate => Nicotinate D-ribonucleotide. Nicotinate D-ribonucleotide + Diphosphate + CO2 <=> Quinolinate + 5-Phospho-alpha-D-ribose 1-diphosphate (R03348, EC 2.4.2.19). Catalysed by nicotinate-nucleotide pyrophosphorylase (carboxylating): EQM13_05605.
4) Nicotinate D-ribonucleotide => Deamino-NAD+. ATP + Nicotinate D-ribonucleotide <=> Diphosphate + Deamino-NAD+ (R03005, EC 2.7.7.18). Catalysed by nicotinate-nucleotide adenylyltransferase: EQM13_11665.
5) Deamino-NAD+ => NAD+. ATP + Deamino-NAD+ + Ammonia <=> AMP + Diphosphate + NAD+ (R00189, EC 6.3.1.5). Catalysed by NAD+ synthase: nadE (EQM13_11165).

Pantothenate biosynthesis, valine/L-aspartate => pantothenate (module M00119, partly present):
1) L-Valine <=> 3-Methyl-2-oxobutanoic acid. L-Valine + 2-Oxoglutarate <=> 3-Methyl-2-oxobutanoic acid + L-Glutamate (R01214, EC 2.6.1.42). Catalysed by branched-chain amino acid aminotransferase: EQM13_13335.
2) 3-Methyl-2-oxobutanoic acid => 2-Dehydropantoate. 5,10-Methylenetetrahydrofolate + 3-Methyl-2-oxobutanoic acid + H2O <=> Tetrahydrofolate + 2-Dehydropantoate (R01226, EC 2.1.2.11). Catalysed by 3-methyl-2-oxobutanoate hydroxymethyltransferase: panB (EQM13_11540).
3) 2-Dehydropantoate => (R)-Pantoate. (R)-Pantoate + NADP+ <=> 2-Dehydropantoate + NADPH + H+ (R02472, EC 1.1.1.169). Catalysed by 2-dehydropantoate 2-reductase: EQM13_12555.
4) New starting compound: L-Aspartate => beta-Alanine. Reaction R00489. No gene is listed for this step.
5) (R)-Pantoate + beta-Alanine => Pantothenate. Reaction R02473. No gene is listed for this step.

Lipoic acid biosynthesis, plants and bacteria, octanoyl-ACP => dihydrolipoyl-E2/H (module M00881, partly present):
1) Octanoyl-[acp] => [Lipoyl-carrier protein E2]-N6-octanoyl-L-lysine. Reaction R12427. No gene is listed for this step.
2) [Lipoyl-carrier protein E2]-N6-octanoyl-L-lysine => Enzyme N6-(dihydrolipoyl)lysine. [Lipoyl-carrier protein E2]-N6-octanoyl-L-lysine + [Fe-S] cluster scaffold protein carrying a [4Fe-4S]2+ cluster + 2 S-Adenosyl-L-methionine + 2 Reduced [2Fe-2S] ferredoxin + 8 H+ <=> Enzyme N6-(dihydrolipoyl)lysine + [Fe-S] cluster scaffold protein + 2 Hydrogen sulfide + 4 Fe2+ + 2 L-Methionine + 2 5'-Deoxyadenosine + 2 Oxidized [2Fe-2S] ferredoxin (R12423, EC 2.8.1.8). Catalysed by lipoyl synthase: lipA (EQM13_05165).
3) From the substrate of step 1: Octanoyl-[acp] => [Glycine cleavage system H]-N6-octanoyl-L-lysine. Reaction R12428. No gene is listed for this step.
4) [Glycine cleavage system H]-N6-octanoyl-L-lysine => Dihydrolipoylprotein. [Glycine cleavage system H]-N6-octanoyl-L-lysine + [Fe-S] cluster scaffold protein carrying a [4Fe-4S]2+ cluster + 2 S-Adenosyl-L-methionine + 2 Reduced [2Fe-2S] ferredoxin + 8 H+ <=> Dihydrolipoylprotein + [Fe-S] cluster scaffold protein + 2 Hydrogen sulfide + 4 Fe2+ + 2 L-Methionine + 2 5'-Deoxyadenosine + 2 Oxidized [2Fe-2S] ferredoxin (R12424, EC 2.8.1.8). Catalysed by lipoyl synthase: lipA.

Further reactions:
* L-Glutamate => L-Glutamyl-tRNA(Glu). tRNA(Glu) + L-Glutamate + ATP <=> L-Glutamyl-tRNA(Glu) + Diphosphate + AMP (R05578, EC 6.1.1.24). Catalysed by nondiscriminating glutamyl-tRNA synthetase: EQM13_00820, EQM13_14525.
* Riboflavin => FMN. ATP + Riboflavin <=> ADP + FMN (R00549, EC 2.7.1.26). Catalysed by riboflavin kinase / FMN adenylyltransferase: EQM13_08685.
* FMN => FAD. ATP + FMN <=> Diphosphate + FAD (R00161, EC 2.7.7.2). Catalysed by riboflavin kinase / FMN adenylyltransferase: EQM13_08685.
* L-Formylkynurenine => L-Kynurenine. L-Formylkynurenine + H2O <=> Formate + L-Kynurenine (R01959, EC 3.5.1.9). Catalysed by arylformamidase: EQM13_02350.
* D-Fructose 6-phosphate => D-Mannose 6-phosphate. D-Mannose 6-phosphate <=> D-Fructose 6-phosphate (R00772, EC 5.3.1.8). Catalysed by mannose-6-phosphate isomerase: manA (EQM13_03360), EQM13_13435, EQM13_13440.
* Dihydropteroate => Dihydrofolate. ATP + Dihydropteroate + L-Glutamate <=> ADP + Orthophosphate + Dihydrofolate (R02237, EC 6.3.2.12, 6.3.2.17). Catalysed by dihydrofolate synthase / folylpolyglutamate synthase: EQM13_06755.
* D-Glucose 1-phosphate => UDP-glucose. UTP + D-Glucose 1-phosphate <=> Diphosphate + UDP-glucose (R00289, EC 2.7.7.9). Catalysed by UTP--glucose-1-phosphate uridylyltransferase: galU (EQM13_10670).
* UDP-glucose => UDP-glucuronate. UDP-glucose + H2O + 2 NAD+ <=> UDP-glucuronate + 2 NADH + 2 H+ (R00286, EC 1.1.1.22). Catalysed by UDPglucose 6-dehydrogenase: EQM13_09980.
* Thiamine => Thiamin diphosphate. ATP + Thiamine <=> AMP + Thiamin diphosphate (R00619, EC 2.7.6.2). Catalysed by thiamine pyrophosphokinase: EQM13_08190.
* Dethiobiotin => Biotin. Dethiobiotin + Sulfur donor + 2 S-Adenosyl-L-methionine + 2 e- + 2 H+ <=> Biotin + 2 L-Methionine + 2 5'-Deoxyadenosine (R01078, EC 2.8.1.6). Catalysed by biotin synthase: hydE (EQM13_05770).
* 3-Aminopropanal => beta-Alanine. 3-Aminopropanal + NAD+ + H2O <=> beta-Alanine + NADH + H+ (R00904, EC 1.2.1.3). Catalysed by aldehyde dehydrogenase (NAD+): EQM13_16930.
* L-Glutamate => gamma-L-Glutamyl-L-cysteine. ATP + L-Glutamate + L-Cysteine <=> ADP + Orthophosphate + gamma-L-Glutamyl-L-cysteine (R00894, EC 6.3.2.2). Catalysed by glutamate---cysteine ligase: EQM13_16910.
* 7,8-Dihydroneopterin 3'-triphosphate => Dihydroneopterin phosphate. 7,8-Dihydroneopterin 3'-triphosphate + H2O <=> Dihydroneopterin phosphate + Diphosphate (R04638, EC 3.6.1.67). Catalysed by dihydroneopterin triphosphate diphosphatase: EQM13_17570.
* 4-Methyl-5-(2-phosphooxyethyl)thiazole + 4-Amino-5-hydroxymethyl-2-methylpyrimidine diphosphate => Thiamin monophosphate. 4-Amino-5-hydroxymethyl-2-methylpyrimidine diphosphate + 4-Methyl-5-(2-phosphooxyethyl)thiazole <=> Diphosphate + Thiamin monophosphate (R03223, EC 2.5.1.3). Catalysed by thiamine-phosphate pyrophosphorylase: EQM13_04260.
* NAD+ => NADP+. ATP + NAD+ <=> ADP + NADP+ (R00104, EC 2.7.1.23). Catalysed by NAD+ kinase: EQM13_12490.
* 6-Hydroxymethyl-7,8-dihydropterin diphosphate => N-[(7,8-Dihydropterin-6-yl)methyl]-4-(beta-D-ribofuranosyl)aniline 5'-phosphate. 6-Hydroxymethyl-7,8-dihydropterin diphosphate + 4-(beta-D-Ribofuranosyl)aniline 5'-phosphate <=> N-[(7,8-Dihydropterin-6-yl)methyl]-4-(beta-D-ribofuranosyl)aniline 5'-phosphate + Diphosphate (R10339, EC 2.5.1.105). Catalysed by 7,8-dihydropterin-6-yl-methyl-4-(beta-D-ribofuranosyl)aminobenzene 5'-phosphate synthase: EQM13_05015.
* Tetrahydrofolate <=> THF-L-glutamate. ATP + Tetrahydrofolate + L-Glutamate <=> ADP + Orthophosphate + THF-L-glutamate (R00942, EC 6.3.2.17). Catalysed by dihydrofolate synthase / folylpolyglutamate synthase: EQM13_06755.
* 4-Amino-5-hydroxymethyl-2-methylpyrimidine => 4-Amino-2-methyl-5-(phosphooxymethyl)pyrimidine. ATP + 4-Amino-5-hydroxymethyl-2-methylpyrimidine <=> ADP + 4-Amino-2-methyl-5-(phosphooxymethyl)pyrimidine (R03471, EC 2.7.1.49). Catalysed by hydroxymethylpyrimidine/phosphomethylpyrimidine kinase: thiD.
* 5-(2-Hydroxyethyl)-4-methylthiazole => 4-Methyl-5-(2-phosphooxyethyl)thiazole. ATP + 5-(2-Hydroxyethyl)-4-methylthiazole <=> ADP + 4-Methyl-5-(2-phosphooxyethyl)thiazole (R04448, EC 2.7.1.50). Catalysed by hydroxyethylthiazole kinase: EQM13_04250.
* Enzyme N6-(dihydrolipoyl)lysine <=> Enzyme N6-(lipoyl)lysine. Enzyme N6-(dihydrolipoyl)lysine + NAD+ <=> Enzyme N6-(lipoyl)lysine + NADH + H+ (R07618, EC 1.8.1.4). Catalysed by dihydrolipoyl dehydrogenase: lpdA (EQM13_01765), lpdA (EQM13_02510), lpdA (EQM13_14650).
* L-Methionine => S-Adenosyl-L-methionine. Orthophosphate + Diphosphate + S-Adenosyl-L-methionine <=> ATP + L-Methionine + H2O (R00177, EC 2.5.1.6). Catalysed by S-adenosylmethionine synthetase: EQM13_03330, EQM13_16210.
* Nicotinamide => Nicotinate. Nicotinamide + H2O <=> Nicotinate + Ammonia (R01268, EC 3.5.1.19). Catalysed by nicotinamidase/pyrazinamidase: EQM13_11560.
* Nicotinate => Nicotinate D-ribonucleotide. Nicotinate D-ribonucleotide + Diphosphate + ADP + Orthophosphate <=> Nicotinate + 5-Phospho-alpha-D-ribose 1-diphosphate + ATP + H2O + H+ (R01724, EC 6.3.4.21). Catalysed by nicotinate phosphoribosyltransferase: EQM13_00905.
* Cob(I)alamin => Cobamide coenzyme. ATP + Cob(I)alamin <=> Triphosphate + Cobamide coenzyme (R01492, EC 2.5.1.17). Catalysed by cob(I)alamin adenosyltransferase: EQM13_15025; cob(I)alamin adenosyltransferase: cobO.
* L-Cysteine => [Enzyme]-S-sulfanylcysteine. [Enzyme]-cysteine + L-Cysteine <=> [Enzyme]-S-sulfanylcysteine + L-Alanine (R07460, EC 2.8.1.7). Catalysed by cysteine desulfurase: nifS (EQM13_10890), EQM13_12110.
* Octanoic acid => [Lipoyl-carrier protein E2]-N6-octanoyl-L-lysine. ATP + Octanoic acid + Lipoyl-carrier protein E2 <=> [Lipoyl-carrier protein E2]-N6-octanoyl-L-lysine + AMP + Diphosphate (R12429, EC 6.3.1.20). Catalysed by lipoate---protein ligase: EQM13_12050.
* THF-polyglutamate <=> THF-polyglutamate. ATP + THF-polyglutamate(n) + L-Glutamate <=> ADP + Orthophosphate + THF-polyglutamate(n+1) (R04241, EC 6.3.2.17). Catalysed by dihydrofolate synthase / folylpolyglutamate synthase: EQM13_06755.

Modules complete in this genome:
* C1-unit interconversion, prokaryotes (M00140)
* Coenzyme A biosynthesis, pantothenate => CoA (M00120)
* Cobalamin biosynthesis, cobyrinate a,c-diamide => cobalamin (M00122)
